One subsystem of 1950396.0 (lanl/friendlyNets), a genome-scale metabolic model of Bacteroidales bacterium UBA1217: 3 reactions and 5 genes.
The model file names no subsystems; reactions are grouped by the subsystem or pathway that their identifiers have in BiGG, VMH, KEGG or MetaCyc, so a group may be only a fragment of its pathway.

1. Sedoheptulose 1,7-bisphosphate D-glyceraldehyde-3-phosphate-lyase, EC 4.1.2.-, 4.1.2.13
   Sedoheptulose 1,7-bisphosphate <=> D-Erythrose4-phosphate + Glycerone-phosphate  (cytosol)
   Genes: MDA3823259.1

2. D-Fructose 6-phosphate:D-glyceraldehyde-3-phosphate glycolaldehyde transferase, EC 2.2.1.1
   D-fructose-6-phosphate + Glyceraldehyde3-phosphate <=> D-Xylulose5-phosphate + D-Erythrose4-phosphate  (cytosol)
   Genes: MDA3824085.1 or MDA3821252.1 or MDA3823165.1

3. D-fructose-6-phosphate D-erythrose-4-phosphate-lyase (adding phosphate; acetyl-phosphate-forming), EC 4.1.2.22
   Phosphate + D-fructose-6-phosphate => H2O + Acetylphosphate + D-Erythrose4-phosphate  (cytosol)
   Genes: MDA3823457.1

Subsystem: Carbon fixation in photosynthetic organisms